Threonine and Lysine Metabolism in an organism or community that the file does not name
Subsystem of SRR9220459.asm1 (Gibbons-Lab/2021_microbiome_course_data), a genome-scale metabolic model of an organism or community that the file does not name. It holds 16 reactions and 23 genes.
The model file names no subsystems; reactions are grouped by the subsystem or pathway that their identifiers have in BiGG, VMH, KEGG or MetaCyc, so a group may be only a fragment of its pathway.

1. Aminopropanol dehydrogenase reversible, EC 1.1.1.75, 2.3.1.37
   Aminoacetone + H+ + NADH ⇌ 1-Aminopropan-2-ol + NAD+  (cytosol)
   Rhea 16517, 16518; KEGG R03759; MetaNetX MNXR95894

2. Aspartate kinase, EC 2.7.2.4
   L-Aspartate + ATP ⇌ 4-Phospho-L-aspartate + ADP  (cytosol)
   Genes: k141_344_85 or k141_354_13 or k141_454_48
   Rhea 23776, 23777; KEGG R00480; MetaNetX MNXR96085

3. Aspartate-semialdehyde dehydrogenase, EC 1.2.1.11
   L-Aspartate 4-semialdehyde + NADP+ + Phosphate ⇌ 4-Phospho-L-aspartate + H+ + NADPH  (cytosol)
   Genes: k141_468_10
   Rhea 24284, 24285; KEGG R02291; MetaNetX MNXR96039

4. L-allo-threonine dehydrogenase, EC 1.1.1.381
   L-Allo-threonine + NADP+ ⇌ L-2-Amino-3-oxobutanoate + H+ + NADPH  (cytosol)
   Rhea 30055, 30056; KEGG R10851; MetaNetX MNXR96121

5. Homoserine dehydrogenase (NADPH), EC 1.1.1.3
   L-Homoserine + NADP+ ⇌ L-Aspartate 4-semialdehyde + H+ + NADPH  (cytosol)
   Genes: k141_354_13 or k141_454_48 or k141_61_142
   Rhea 15761, 15762; KEGG R01775; MetaNetX MNXR100734

6. Dihydrodipicolinate synthase
   L-Aspartate 4-semialdehyde + Pyruvate → 2,3-Dihydrodipicolinate + 2 H2O + H+  (cytosol)
   Genes: k141_175_22 or k141_454_62
   Rhea 14845, 14846; MetaNetX MNXR125801

7. Dihydrodipicolinate reductase (NADPH), EC 1.3.1.26
   2,3-Dihydrodipicolinate + H+ + NADPH → NADP+ + 2,3,4,5-Tetrahydrodipicolinate  (cytosol)
   Genes: k141_454_61
   MetaNetX MNXR134418

8. Tetrahydrodipicolinate succinylase, EC 2.3.1.117
   H2O + Succinyl-CoA + 2,3,4,5-Tetrahydrodipicolinate → CoA + N-Succinyl-2-L-amino-6-oxoheptanedioate  (cytosol)
   Genes: k141_436_8
   Rhea 17325, 17326; KEGG R04365; MetaNetX MNXR104806

9. Succinyldiaminopimelate transaminase, EC 2.6.1.17
   2-Oxoglutarate + N-Succinyl-LL-2,6-diaminoheptanedioate ⇌ L-Glutamate + N-Succinyl-2-L-amino-6-oxoheptanedioate  (cytosol)
   Genes: k141_152_13 or k141_215_10 or k141_262_35 or k141_344_71 or k141_454_79
   Rhea 11960, 11961; KEGG R04475; MetaNetX MNXR104301

10. Succinyl-diaminopimelate desuccinylase, EC 3.5.1.18
   H2O + N-Succinyl-LL-2,6-diaminoheptanedioate → LL-2,6-Diaminoheptanedioate + Succinate  (cytosol)
   Genes: k141_8_5
   Rhea 22608, 22609; KEGG R02734; MetaNetX MNXR104300

11. Diaminopimelate epimerase, EC 5.1.1.7
   LL-2,6-Diaminoheptanedioate ⇌ Meso-2,6-Diaminoheptanedioate  (cytosol)
   Genes: k141_185_7 or k141_454_52
   Rhea 15393, 15394; KEGG R02735; MetaNetX MNXR97143

12. Diaminopimelate decarboxylase, EC 4.1.1.20
   Meso-2,6-Diaminoheptanedioate + H+ → CO2 + L-Lysine  (cytosol)
   Genes: k141_344_76
   Rhea 15101, 15102; KEGG R00451; MetaNetX MNXR97141

13. Lysine decarboxylase, EC 4.1.1.18
   H+ + L-Lysine → 1,5-Diaminopentane + CO2  (cytosol)
   Genes: k141_113_12 or k141_264_39
   Rhea 22352, 22353; KEGG R00462; MetaNetX MNXR101256

14. L-allo-Threonine Aldolase
   L-Allo-threonine → Acetaldehyde + Glycine  (cytosol)
   Genes: k141_241_27

15. Threonine synthase, EC 4.2.3.1
   H2O + O-Phospho-L-homoserine → Phosphate + L-Threonine  (cytosol)
   Genes: k141_134_12
   Rhea 10840, 10841; KEGG R01466; MetaNetX MNXR104846

16. Threonine aldolase, EC 4.1.2.48, 4.1.2.5
   L-Threonine → Acetaldehyde + Glycine  (cytosol)
   Genes: k141_197_16 or k141_241_27
   Rhea 19625, 19626; KEGG R00751; MetaNetX MNXR104833